MAG001 (azddzasw/eletromics_project_data): molybdenum cofactor biosynthesis
Organism: an organism or community that the file does not name
5 reactions and 10 genes.
The model file names no subsystems; reactions are grouped by the subsystem or pathway that their identifiers have in BiGG, VMH, KEGG or MetaCyc, so a group may be only a fragment of its pathway.

reaction | equation | compartment | EC | gene rule | PMID
ATP phosphohydrolase (molybdate-importing) | H2O [cytosol] + ATP [cytosol] + Molybdate [extracellular] → ADP [cytosol] + Phosphate [cytosol] + H+ [cytosol] + Molybdate [cytosol] | several | 3.6.3.29, 3.A.1.8.- | MAG001_19_6 | -
adenylyl-molybdopterin:molybdate molybdate transferase (AMP-forming) | H+ + Molybdate + 5'-O-{[({[(5aR,8R,9aR)-2-amino-4-oxo-6-sulfanyl-7-sulfido-3,5,5a,8,9a,10-hexahydro-4H-pyrano[3,2-g]pteridin-8-yl]methoxy}phosphinato)oxy]phosphinato}adenosine → H2O + AMP + Mo-molybdopterin | cytosol | 2.10.1.1 | MAG001_5_142 or MAG001_19_23 or MAG001_5_141 or MAG001_19_20 or MAG001_2_233 | -
rxn45425_c0 | S-Adenosyl-L-methionine + GTP + A(H2) ⇌ L-Methionine + H+ + 5'-Deoxyadenosine + an oxidized electron carrier + (8S)-3',8-cyclo-7,8-dihydroguanosine 5'-triphosphate | cytosol | 4.1.99.22 | MAG001_5_149 or MAG001_5_145 | -
rxn45996_c0 | H2O + (8S)-3',8-cyclo-7,8-dihydroguanosine 5'-triphosphate ⇌ PPi + 8-amino-2,12,12-trihydroxy-4,4a,5a,6,9,10,11,11a,12,12a-decahydro-[1,3,2]dioxaphosphinino[4',5':5,6]pyrano[3,2-g]pteridine 2-oxide | cytosol | 4.6.1.17 | MAG001_5_139 | -
ATP:molybdopterin adenylyltransferase | ATP + Molybdopterin ⇌ PPi + 5'-O-{[({[(5aR,8R,9aR)-2-amino-4-oxo-6-sulfanyl-7-sulfido-3,5,5a,8,9a,10-hexahydro-4H-pyrano[3,2-g]pteridin-8-yl]methoxy}phosphinato)oxy]phosphinato}adenosine | cytosol | 2.7.7.75 | MAG001_5_137 | -